Pentose and glucuronate interconversions in Saccharomyces cerevisiae S288C
Subsystem of The Consensus Genome-Scale Metabolic Model of Yeast (hongzhonglu/digital_cell_course), a genome-scale metabolic model of Saccharomyces cerevisiae S288C. It holds 6 reactions and 2 genes.

1. arabinose reductase, EC 1.1.1.-, 1.1.1.21
   H+ + L-arabinose + NADPH => L-arabinitol + NADP(+)  (cytoplasm)
   Genes: GRE3

2. L-arabinitol:NAD+ 4-oxidoreductase (L-xylulose-forming), EC 1.1.1.12
   L-arabinitol + NAD => H+ + NADH + L-xylulose  (cytoplasm)
   Note: added after the Biolog update (PR #149); rhea:16381;D-arabinose_C Source | MetaNetX ID curated (PR #220)

3. Xylitol:NADP+ 4-oxidoreductase (L-xylulose-forming), EC 1.1.1.10
   H+ + NADPH + L-xylulose <=> NADP(+) + xylitol  (cytoplasm)
   Note: added after the Biolog update (PR #149); rhea:17025;D-arabinose_C Source

4. endopolygalacturonase, EC 3.2.1.15
   H2O + pectin => D-galacturonate  (extracellular)
   Genes: PGU1
   Evidence: PMID 10028181

5. xylose reductase, EC 1.1.1.-, 1.1.1.21
   D-xylose + H+ + NADPH => NADP(+) + xylitol  (cytoplasm)
   Genes: GRE3

6. D-arabinitol:NAT 4-oxidoreductase, EC 1.1.1.11
   NAD + D-arabinitol => D-xylulose + H+ + NADH  (cytoplasm)
   Note: added after the Biolog update (PR #149); rhea:17921;D-arabinose_C Source

Genes: GRE3, PGU1